Glycine, serine, alanine, and threonine metabolism in Sarcina nov ERR171270
Subsystem of AGORA2 Sarcina nov ERR171270, a genome-scale metabolic model of Sarcina nov ERR171270, version 2.01. It holds 13 reactions and 17 genes.

- L-aspartate + ATP => 4-Phospho-L-aspartate + ADP in the cytosol. aspartate kinase, irreversible, encoded by ERR171270.contigs.RAST.CDS.1915 or ERR171270.contigs.RAST.CDS.791.
- L-Aspartate 4-semialdehyde + NADP+ + phosphate <=> 4-Phospho-L-aspartate + H+ + NADPH in the cytosol. aspartate-semialdehyde dehydrogenase (EC 1.2.1.11), encoded by ERR171270.contigs.RAST.CDS.456.
- Choline sulfate + H2O => Choline + H+ + sulfate in the cytosol. Choline sulfate sulfohydrolase (EC 3.1.6.6), encoded by ERR171270.contigs.RAST.CDS.2184 or ERR171270.contigs.RAST.CDS.2923.
- L-homoserine + NAD+ <=> L-Aspartate 4-semialdehyde + H+ + NADH in the cytosol. homoserine dehydrogenase (NADH) (EC 1.1.1.3), encoded by ERR171270.contigs.RAST.CDS.546 or ERR171270.contigs.RAST.CDS.1484.
- L-homoserine + NADP+ <=> L-Aspartate 4-semialdehyde + H+ + NADPH in the cytosol. homoserine dehydrogenase (NADPH) (EC 1.1.1.3), encoded by ERR171270.contigs.RAST.CDS.546 or ERR171270.contigs.RAST.CDS.1484.
- ATP + L-homoserine => ADP + H+ + O-phosphonato-L-homoserine(2-) in the cytosol. homoserine kinase (EC 2.7.1.39), encoded by ERR171270.contigs.RAST.CDS.3045.
- H2O + O-phosphonato-L-homoserine(2-) => phosphate + L-threonine in the cytosol. Threonine Synthase (EC 4.2.3.1), encoded by ERR171270.contigs.RAST.CDS.3046.
- L-threonine => 2-Oxobutanoate + Ammonium in the cytosol. L-Threonine Deaminase (EC 4.3.1.19), encoded by ERR171270.contigs.RAST.CDS.2588.
- 3-Phospho-D-glycerate + NAD+ <=> 3-phosphonatooxypyruvate(3-) + H+ + NADH in the cytosol. 3-Phospho-D-glycerateNAD+ 2-oxidoreductase (EC 1.1.1.95), encoded by ERR171270.contigs.RAST.CDS.1404 or ERR171270.contigs.RAST.CDS.260.
- H2O + O-Phospho-L-serine => phosphate + L-serine in the cytosol. Phosphoserine Phosphatase (L-Serine) (EC 3.1.3.3), encoded by ERR171270.contigs.RAST.CDS.2738 or ERR171270.contigs.RAST.CDS.2656.
- L-serine + 5,6,7,8-Tetrahydrofolate => Glycine + H2O + 5,10-Methylenetetrahydrofolate in the cytosol. glycine hydroxymethyltransferase, encoded by ERR171270.contigs.RAST.CDS.1045.
- Pyruvate + L-serine <=> L-alanine + 3-hydroxypyruvate in the cytosol. serine-pyruvate aminotransferase (EC 2.6.1.51), encoded by unknown gene and ERR171270.contigs.RAST.CDS.261.
- H2O + O2 + Sarcosine => formaldehyde + Glycine + Hydrogen peroxide in the cytosol. sarcosine oxidase (EC 1.5.3.1), encoded by ERR171270.contigs.RAST.CDS.425 and unknown gene.